One subsystem of miBC2022_Adlercreutzia_agrestimuris_DSM109821-draft (thh32/MiMiC2), a genome-scale metabolic model of an organism or community that the file does not name: 7 reactions and 1 gene.

- H2O + L-Cysteine => Pyruvate + H+ + NH3 + H2S in the cytosol. L-Cysteine hydrogen-sulfide-lyase (deaminating; pyruvate-forming) (EC 4.4.1.13, 4.4.1.6, 4.4.1.8), encoded by NODE_1_length_816679_cov_539.332728_178291_177056.
- H2O + L-Cystine <=> Pyruvate + NH3 + Thiocysteine in the cytosol. L-Cystine L-Cysteine-lyase (deaminating) (EC 4.4.1.13, 4.4.1.6, 4.4.1.8), encoded by NODE_1_length_816679_cov_539.332728_178291_177056.
- H2O + Cystathionine => Pyruvate + NH3 + Homocysteine in the cytosol. Cystathionine L-homocysteine-lyase (deaminating) (EC 4.4.1.13, 4.4.1.6, 4.4.1.8), encoded by NODE_1_length_816679_cov_539.332728_178291_177056.
- H2O + Selenocystathionine => Pyruvate + NH3 + Selenohomocysteine in the cytosol. Selenocystathionine L-homocysteine-lyase (deaminating) (EC 4.4.1.13, 4.4.1.6, 4.4.1.8), encoded by NODE_1_length_816679_cov_539.332728_178291_177056.
- H+ + H2O + S-Alkyl-L-cysteine => Pyruvate + NH3 + Alkyl thiol in the cytosol. S-Alkyl-L-cysteine alkylthiol-lyase (deaminating) (EC 4.4.1.13, 4.4.1.6, 4.4.1.8), encoded by NODE_1_length_816679_cov_539.332728_178291_177056.
- H+ + H2O + S-Aryl-L-cysteine => Pyruvate + NH3 + RSH in the cytosol. RS-CH2-CH(NH3+)COO- thiol-lyase (deaminating) (EC 4.4.1.13, 4.4.1.6, 4.4.1.8), encoded by NODE_1_length_816679_cov_539.332728_178291_177056.
- H2O + (2R)-2-azaniumyl-4-{[(2R)-2-azaniumyl-2-carboxylatoethyl]sulfanyl}butanoate => Pyruvate + NH3 + Homocysteine in the cytosol. L-cystathionine L-homocysteine-lyase (deaminating; pyruvate-forming) (EC 4.4.1.13, 4.4.1.6, 4.4.1.8), encoded by NODE_1_length_816679_cov_539.332728_178291_177056.

Subsystem: glucosinolate biosynthesis from dihomomethionine